One subsystem of Path2Models BMID000000142637, a genome-scale metabolic model of Streptomyces sp. PAMC26508: 11 reactions and 7 genes.
The model assigns no subsystems; reactions are grouped by the KEGG pathway of their KEGG reaction, so a group may be only a fragment of its pathway. Arrows are two-way because the pipeline did not curate directions.

1. ATP:FMN adenylyltransferase, EC 2.7.7.2
   H(+) + ATP + flavin mononucleotide <-> diphosphate(3-) + FAD  (intracellular)
   Genes: F750_5221
   KEGG R00161

2. GTP 7,8-8,9-dihydrolase (diphosphate-forming), EC 3.5.4.25
   3 H2O + GTP <-> 2 H(+) + diphosphate(3-) + formate + 2,5-diamino-4-hydroxy-6-(5-phosphonatoribosylamino)pyrimidine(3-)  (intracellular)
   Genes: F750_1208
   KEGG R00425

3. 2,5-Diamino-6-hydroxy-4-(5-phosphoribosylamino)-pyrimidine 2-aminohydrolase, EC 3.5.4.26
   H(+) + H2O + 2,5-diamino-4-hydroxy-6-(5-phosphonatoribosylamino)pyrimidine(3-) <-> NH4(+) + 5-amino-6-(5-phospho-D-ribosylamino)uracil  (intracellular)
   Genes: F750_1211
   KEGG R03459

4. 5-amino-6-(5-phosphoribitylamino)uracil:NADP+ 1'-oxidoreductase, EC 1.1.1.193
   H(+) + 5-amino-6-(5-phospho-D-ribosylamino)uracil + NADPH <-> 5-amino-6-(5-phospho-D-ribitylamino)uracil + NADP(+)  (intracellular)
   Genes: F750_1211
   KEGG R03458

5. FMNH2:NADP+ oxidoreductase, EC 1.5.1.-, 1.5.1.29, 1.5.1.38, 1.5.1.39
   2 H(+) + flavin mononucleotide + NADPH <-> FMNH2 + NADP(+)  (intracellular)
   Genes: F750_3472 or F750_5917
   KEGG R05706

6. FMNH2:NAD+ oxidoreductase, EC 1.5.1.-, 1.5.1.29, 1.5.1.39, 1.5.1.41, 1.5.1.42
   2 H(+) + NADH(2-) + flavin mononucleotide <-> FMNH2 + NAD(+)  (intracellular)
   Genes: F750_3472 or F750_5917
   KEGG R05705

7. D-ribulose 5-phosphate formate-lyase (L-3,4-dihydroxybutan-2-one 4-phosphate-forming), EC 4.1.99.12
   H(+) + 1-deoxy-L-glycero-tetrulose 4-phosphate + formate <-> D-ribulose 5-phosphate(2-)  (intracellular)
   Genes: F750_1208
   KEGG R07281

8. ATP:riboflavin 5'-phosphotransferase, EC 2.7.1.26
   H(+) + flavin mononucleotide + ADP <-> riboflavin + ATP  (intracellular)
   Genes: F750_5221
   KEGG R00549

9. 6,7-Dimethyl-8-(1-D-ribityl)lumazine:6,7-dimethyl-8-(1-D-ribityl)lumazine 2,3-butanediyltransferase, EC 2.5.1.9
   H(+) + riboflavin + 5-amino-6-(D-ribitylamino)uracil <-> H(+) + 2 6,7-dimethyl-8-(1-D-ribityl)lumazine  (intracellular)
   Genes: F750_1210
   KEGG R00066

10. 5-amino-6-(D-ribitylamino)uracil butanedionetransferase, EC 2.5.1.78, 2.5.1.9
   H(+) + 6,7-dimethyl-8-(1-D-ribityl)lumazine + 2 H2O + phosphate <-> H(+) + 1-deoxy-L-glycero-tetrulose 4-phosphate + 5-amino-6-(D-ribitylamino)uracil  (intracellular)
   Genes: F750_1207
   KEGG R04457

11. CTP:riboflavin 5'-phosphotransferase, EC 2.7.1.161
   H(+) + CDP + flavin mononucleotide <-> riboflavin + CTP(3-)  (intracellular)
   Genes: F750_5221
   KEGG R08574

Genes: F750_1208, F750_5221, F750_1211, F750_1207, F750_1210, F750_3472, F750_5917

Subsystem: Riboflavin metabolism